RNA polymerase - Shigella flexneri 2457T (serotype 2a)
KEGG pathway sfx03020
Organism: Shigella flexneri 2457T (serotype 2a) (Prokaryotes > Bacteria > Enterobacteria > Shigella)
Derived from the reference map by orthology, which does not show that the pathway is active here.
Class: Genetic Information Processing > Transcription

Genes
* rpoB (S3675): RNA polymerase, beta subunit [K03043; EC 2.7.7.6]
* rpoC (S3674): RNA polymerase, beta prime subunit [K03046; EC 2.7.7.6]
* rpoA (S4435): RNA polymerase, alpha subunit [K03040; EC 2.7.7.6]
* rpoZ (S4080): RNA polymerase, omega subunit [K03060; EC 2.7.7.6]
